One subsystem of Lactobacillus plantarum strain Nizo2264 (Tjmoutinho/Lactobacillus), a genome-scale metabolic model of Lactiplantibacillus plantarum: 7 reactions and 7 genes.
The model file names no subsystems; reactions are grouped by the subsystem or pathway that their identifiers have in BiGG, VMH, KEGG or MetaCyc, so a group may be only a fragment of its pathway.

reaction | equation | compartment | EC | gene rule | PMID
(R)-Glycerate:NAD+ oxidoreductase | NAD + Glycerate ⇌ NADH + H+ + Tartronate semialdehyde | cytosol | 1.1.1.60 | 1590_._238_._peg_._2056 or 1590_._238_._peg_._2056 | -
(R)-Glycerate:NADP+ oxidoreductase | NADP + Glycerate ⇌ NADPH + H+ + Tartronate semialdehyde | cytosol | 1.1.1.60 | 1590_._238_._peg_._2056 or 1590_._238_._peg_._2056 | -
(R,R)-tartrate hydro-lyase (oxaloacetate-forming) | Tartrate → H2O + Oxaloacetate | cytosol | 4.2.1.32 | 1590_._238_._peg_._2325 or 1590_._238_._peg_._2324 | -
Glycolate:NADP+ oxidoreductase | NADP + Glycolate ⇌ NADPH + Glyoxalate + H+ | cytosol | 1.1.1.26, 1.1.1.79 | 1590_._238_._peg_._2954 and 1590_._238_._peg_._2954 | -
Glycolate:NAD+ oxidoreductase | NAD + Glycolate ⇌ NADH + Glyoxalate + H+ | cytosol | 1.1.1.26, 1.1.1.29, 1.1.99.14 | (1590_._238_._peg_._2954 and 1590_._238_._peg_._2954) or 1590_._238_._peg_._2954 | -
glycine synthase | NAD + Glycine + Tetrahydrofolate ⇌ NADH + CO2 + NH3 + 5-10-Methylenetetrahydrofolate | cytosol | 1.4.4.2, 1.8.1.4, 2.1.2.10 | 1590_._238_._peg_._2184 | -
hydroxypyruvate carboxy-lyase (glycolaldehyde-forming) | H+ + Hydroxypyruvate ⇌ CO2 + Glycolaldehyde | cytosol | 4.1.1.40 | 1590_._238_._peg_._1858 or 1590_._238_._peg_._843 | -

Subsystem: Glyoxylate and dicarboxylate metabolism